# Flagellar assembly - Campylobacter jejuni subsp. jejuni 35925B2
KEGG pathway cjq02040
Organism: Campylobacter jejuni subsp. jejuni 35925B2 (Prokaryotes > Bacteria > Campylobacterota > Campylobacter)
Derived from the reference map by orthology, which does not show that the pathway is active here.
Class: Cellular Processes > Cell motility

[Genes]
- fliE (UC78_0510): Flagellar hook-basal body complex protein FliE [K02408]
- fliF (UC78_0307): Flagellar M-ring protein [K02409]
- fliG (UC78_0308): Flagellar motor switch protein FliG [K02410]
- UC78_0309: flagellar assembly protein H [K02411]
- fliI (UC78_0190): Flagellum-specific ATP synthase [K02412; EC 7.4.2.8]
- UC78_0050: Flagellar hook-length control protein FliK [K02414]
- UC78_1350: flagellar basal body-associated protein FliL [K02415]
- fliM (UC78_0064): Flagellar motor switch protein FliM [K02416]
- fliN_2 (UC78_0339): Flagellar motor switch protein FliN [K02417]
- fliN_1 (UC78_0063): Flagellar motor switch protein FliN [K02417]
- fliP (UC78_0779): Flagellar biosynthetic protein FliP precursor [K02419]
- fliQ (UC78_1613): Flagellar biosynthetic protein FliQ [K02420]
- fliR (UC78_1130): Flagellar biosynthetic protein FliR [K02421]
- flhA (UC78_0836): Flagellar biosynthesis protein FlhA [K02400]
- flhB_1 (UC78_0324): Flagellar biosynthetic protein FlhB [K02401]
- UC78_0732: flagellar basal body P-ring biosynthesis protein FlgA [K02386]
- UC78_0512: flagellar basal body rod protein FlgB [K02387]
- flgC (UC78_0511): Flagellar basal-body rod protein FlgC [K02388]
- UC78_0051: flagellar basal body rod modification protein [K02389]
- flgE_1 (UC78_0052): Flagellar hook protein FlgE [K02390]
- flgE_2 (UC78_1663): Flagellar hook protein FlgE [K02390]
- flgG_1 (UC78_0672): Flagellar basal-body rod protein FlgG [K02391]
- flgG_2 (UC78_0673): Flagellar basal-body rod protein FlgG [K02392]
- flgH (UC78_0663): Flagellar L-ring protein precursor [K02393]
- flgI (UC78_1395): Flagellar P-ring protein precursor [K02394]
- UC78_1396: hypothetical protein [K02395]
- flgK (UC78_1399): Flagellar hook-associated protein 1 [K02396]
- flaA_1 (UC78_0840): Flagellin A [K02397]
- UC78_0983: hypothetical protein [K09860]
- UC78_0982: hypothetical protein [K24346]
- flaA_2 (UC78_1280): Flagellin A [K02406]
- flaA_3 (UC78_1281): Flagellin A [K02406]
- flaB2 (UC78_0695): Flagellar filament 31.3 kDa core protein [K02406]
- fliD (UC78_0532): Flagellar hook-associated protein 2 [K02407]
- fliS (UC78_0533): Flagellar protein FliS [K02422]
- pomA (UC78_0326): Chemotaxis protein PomA [K02556]
- motB (UC78_0325): Motility protein B [K02557]
- UC78_0583: hypothetical protein [K02557]
- rpoD (UC78_0957): RNA polymerase sigma factor RpoD [K03086]
- rpoN (UC78_0648): RNA polymerase sigma-54 factor [K03092]
- fliA (UC78_0065): RNA polymerase sigma factor FliA [K02405]
